bin16.mdl (vicru93/Community-scale-metabolic-modelling-in-AD): Pyruvate metabolism
Organism: an organism or community that the file does not name
5 reactions and 14 genes.
The model file names no subsystems; reactions are grouped by the subsystem or pathway that their identifiers have in BiGG, VMH, KEGG or MetaCyc, so a group may be only a fragment of its pathway.

- Oxaloacetate + H+ => CO2 + Pyruvate in the cytosol. oxaloacetate carboxy-lyase (pyruvate-forming) (EC 1.1.1.40, 4.1.1.112, 4.1.1.3, 1.1.1.38), encoded by bin16_IDBA_re-assembly_contigs.fa_assembly.RAST.CDS.603_mRNA and bin16_IDBA_re-assembly_contigs.fa_assembly.RAST.CDS.603.
- ATP + Phosphate + Pyruvate => PPi + AMP + Phosphoenolpyruvate + 2 H+ in the cytosol. ATP:pyruvate,phosphate phosphotransferase (EC 2.7.9.1), encoded by bin16_IDBA_re-assembly_contigs.fa_assembly.RAST.CDS.2075 and bin16_IDBA_re-assembly_contigs.fa_assembly.RAST.CDS.2283_mRNA and bin16_IDBA_re-assembly_contigs.fa_assembly.RAST.CDS.2283 and bin16_IDBA_re-assembly_contigs.fa_assembly.RAST.CDS.2075_mRNA.
- CoA + Pyruvate => Acetyl-CoA + Formate in the cytosol. Acetyl-CoA:formate C-acetyltransferase (EC 2.3.1.54), encoded by bin16_IDBA_re-assembly_contigs.fa_assembly.RAST.CDS.544_mRNA and bin16_IDBA_re-assembly_contigs.fa_assembly.RAST.CDS.544 and bin16_IDBA_re-assembly_contigs.fa_assembly.RAST.CDS.1563_mRNA and bin16_IDBA_re-assembly_contigs.fa_assembly.RAST.CDS.1563.
- NADP + L-Malate => NADPH + CO2 + Pyruvate in the cytosol. (S)-Malate:NADP+ oxidoreductase(oxaloacetate-decarboxylating) (EC 1.1.1.40), encoded by bin16_IDBA_re-assembly_contigs.fa_assembly.RAST.CDS.697_mRNA and bin16_IDBA_re-assembly_contigs.fa_assembly.RAST.CDS.697.
- (R)-S-Lactoylglutathione <=> GSH + 2-Oxopropanal in the cytosol. (R)-S-Lactoylglutathione methylglyoxal-lyase (isomerizing) (EC 4.4.1.5), encoded by bin16_IDBA_re-assembly_contigs.fa_assembly.RAST.CDS.563 and bin16_IDBA_re-assembly_contigs.fa_assembly.RAST.CDS.563_mRNA.

Genes: bin16_IDBA_re-assembly_contigs.fa_assembly.RAST.CDS.603_mRNA, bin16_IDBA_re-assembly_contigs.fa_assembly.RAST.CDS.603, bin16_IDBA_re-assembly_contigs.fa_assembly.RAST.CDS.2075, bin16_IDBA_re-assembly_contigs.fa_assembly.RAST.CDS.2283_mRNA, bin16_IDBA_re-assembly_contigs.fa_assembly.RAST.CDS.2283, bin16_IDBA_re-assembly_contigs.fa_assembly.RAST.CDS.2075_mRNA, bin16_IDBA_re-assembly_contigs.fa_assembly.RAST.CDS.697_mRNA, bin16_IDBA_re-assembly_contigs.fa_assembly.RAST.CDS.697, bin16_IDBA_re-assembly_contigs.fa_assembly.RAST.CDS.544_mRNA, bin16_IDBA_re-assembly_contigs.fa_assembly.RAST.CDS.544, bin16_IDBA_re-assembly_contigs.fa_assembly.RAST.CDS.1563_mRNA, bin16_IDBA_re-assembly_contigs.fa_assembly.RAST.CDS.1563, bin16_IDBA_re-assembly_contigs.fa_assembly.RAST.CDS.563, bin16_IDBA_re-assembly_contigs.fa_assembly.RAST.CDS.563_mRNA